YT_bin_39_pep (JianfengLiu1/Biohydrogen_GEMs_iMeta): Membrane Lipid Metabolism
Organism: an organism or community that the file does not name
9 reactions and 9 genes.
The model file names no subsystems; reactions are grouped by the subsystem or pathway that their identifiers have in BiGG, VMH, KEGG or MetaCyc, so a group may be only a fragment of its pathway.

reaction | equation | compartment | EC | gene rule | PMID
Acetyl-CoA C-acetyltransferase | 2 Acetyl-CoA <=> Acetoacetyl-CoA + CoA | cytosol | 2.3.1.9 | YT_bin_39_GM001618 | -
Acetyl-CoA carboxylase | Acetyl-CoA + ATP + Bicarbonate => ADP + H+ + Malonyl CoA + Phosphate | cytosol | 6.4.1.2 | YT_bin_39_GM000151 or YT_bin_39_GM001961 or (YT_bin_39_GM000151 and YT_bin_39_GM000152) or (YT_bin_39_GM000151 and YT_bin_39_GM001961) or (YT_bin_39_GM000152 and YT_bin_39_GM001153) or (YT_bin_39_GM000152 and YT_bin_39_GM001961) | -
Malonyl-CoA-ACP transacylase | Acyl carrier protein + Malonyl CoA <=> CoA + Malonyl-[acyl-carrier protein] | cytosol | 2.3.1.-, 2.3.1.0, 2.3.1.39, 2.3.1.85, 2.3.1.86 | YT_bin_39_GM001682 | -
Acyl-CoA dehydrogenase (hexanoyl-CoA) | FAD + Hexanoyl-CoA (n-C6:0CoA) <=> FADH2 + Trans-Hex-2-enoyl-CoA | cytosol | 1.3.99.3 | YT_bin_39_GM001594 | -
3-cis-2-trans-enoyl-CoA isomerase | Hexadecenoyl-CoA (n-C16:1CoA) <=> Trans-Hexadec-2-enoyl-CoA | cytosol | 5.3.3.8 | - | -
Acyl-CoA dehydrogenase (butanoyl-CoA) | Butanoyl-CoA + FAD => Crotonoyl-CoA + FADH2 | cytosol | 1.3.3.6, 1.3.8.1, 1.3.8.7, 1.3.99.-, 1.3.99.3 | YT_bin_39_GM001594 | -
Acyl-CoA dehydrogenase (butanoyl-CoA) | Crotonoyl-CoA + FADH2 => Butanoyl-CoA + FAD | cytosol | - | YT_bin_39_GM001595 or YT_bin_39_GM001596 | -
3-hydroxyacyl-CoA dehydrogenase (3-oxooctadecanoyl-CoA), peroxisomal | 3-Oxooctadecanoyl-CoA + H+ + NADH <=> (S)-3-Hydroxyoctadecanoyl-CoA + NAD+ | cytosol | 1.1.1.35 | - | -
3-hydroxyacyl-CoA dehydrogenase (3-oxooctadecanoyl-CoA) | (S)-3-Hydroxyoctadecanoyl-CoA + NAD+ => 3-Oxooctadecanoyl-CoA + H+ + NADH | cytosol | 1.1.1.35 | - | -